Beta-alanine metabolism in Cutibacterium acnes HL030PA1
Subsystem of AGORA2 Cutibacterium acnes HL030PA1, a genome-scale metabolic model of Cutibacterium acnes HL030PA1, version 2.01. It holds 6 reactions and 8 genes.

- 4-Aminobutanal + Water + Nicotinamide adenine dinucleotide → 4-Aminobutanoate + 2 proton + Nicotinamide adenine dinucleotide - reduced in the cytosol. Aminobutyraldehyde Dehydrogenase (EC 1.2.1.-, 1.2.1.19, 1.2.1.3), encoded by WP_002516030.1 or (HMPREF9601_RS04140 or WP_011183651.1).
- 4-Aminobutanal + Water + Nicotinamide adenine dinucleotide phosphate ⇌ 4-Aminobutanoate + 2 proton + Nicotinamide adenine dinucleotide phosphate - reduced in the cytosol. 4-Aminobutyraldehyde:nad[c]+ oxidoreductase (EC 1.2.1.3), encoded by WP_002516030.1.
- beta-Alanyl-CoA ⇌ proton + Ammonium + acryloyl-CoA(4-) in the cytosol. beta-Alanyl-CoA cmmonia-lyase, encoded by HMPREF9601_RS02310 or WP_002531318.1.
- beta-Aminopropion aldehyde + Water + Nicotinamide adenine dinucleotide → beta-alanine + 2 proton + Nicotinamide adenine dinucleotide - reduced in the cytosol. Beta-Aminopropion Aldehyde:NAD+ Oxidoreductase, encoded by WP_002516030.1.
- beta-Alanopine + Water + Nicotinamide adenine dinucleotide ⇌ beta-alanine + proton + Nicotinamide adenine dinucleotide - reduced + Pyruvate in the cytosol. N-(D-1-carboxyethyl)-beta-alanine:NAD+ oxidoreductase(beta-alanine-forming), encoded by HMPREF9601_RS03655.
- Water + N-Acetyl-beta-alanine ⇌ Acetate + beta-alanine in the cytosol. N-Acetyl-beta-alanine amidohydrolase, encoded by WP_002516723.1 or HMPREF9601_RS04915.

Genes: WP_002516030.1, HMPREF9601_RS04140, WP_011183651.1, HMPREF9601_RS02310, WP_002531318.1, HMPREF9601_RS03655, WP_002516723.1, HMPREF9601_RS04915